Nucleotide metabolism - Sporosarcina trichiuri
KEGG pathway strb01232
Organism: Sporosarcina trichiuri (Prokaryotes > Bacteria > Bacilli > Sporosarcina)
The steps and any description are KEGG's general ones. This genome's genes are matched to them by orthology.
Only part of this genome's gene assignments is listed here.
Class: Pathway map

## Guanine ribonucleotide biosynthesis, IMP => GDP,GTP (module M00050, complete in this genome)
1. IMP => Xanthosine 5'-phosphate. IMP + NAD+ + H2O <=> Xanthosine 5'-phosphate + NADH + H+ (R01130, EC 1.1.1.205). Catalysed by IMP dehydrogenase: guaB (QWT68_12040).
2. Xanthosine 5'-phosphate => GMP. ATP + Xanthosine 5'-phosphate + Ammonia <=> AMP + Diphosphate + GMP (R01230, EC 6.3.5.2). Catalysed by GMP synthase (glutamine-hydrolysing): guaA (QWT68_15320). Alternatively: ATP + Xanthosine 5'-phosphate + L-Glutamine + H2O <=> AMP + Diphosphate + GMP + L-Glutamate (R01231, EC 6.3.5.2). Catalysed by GMP synthase (glutamine-hydrolysing): guaA.
3. GMP <=> GDP. ATP + GMP <=> ADP + GDP (R00332, EC 2.7.4.8). Catalysed by guanylate kinase: gmk (QWT68_07335).
4. GDP <=> GTP. ATP + GDP <=> ADP + GTP (R00330, EC 2.7.4.6). Catalysed by nucleoside-diphosphate kinase: ndk (QWT68_06320).

## Adenine ribonucleotide biosynthesis, IMP => ADP,ATP (module M00049, complete in this genome)
1. IMP => N6-(1,2-Dicarboxyethyl)-AMP. Reaction R01135.
2. N6-(1,2-Dicarboxyethyl)-AMP => AMP. N6-(1,2-Dicarboxyethyl)-AMP <=> Fumarate + AMP (R01083, EC 4.3.2.2). Catalysed by adenylosuccinate lyase: purB (QWT68_15355).
3. AMP <=> ADP. Reaction R00127 or R00333.
4. ADP <=> ATP. ATP + NDP <=> ADP + Nucleoside triphosphate (R00331, EC 2.7.4.6). Catalysed by nucleoside-diphosphate kinase: ndk.

## Deoxyribonucleotide biosynthesis, ADP/GDP/CDP/UDP => dATP/dGTP/dCTP/dUTP (module M00053, partly present)
1. ADP => dADP. Reaction R02017.
2. dADP <=> dATP. ATP + dADP <=> ADP + dATP (R01137, EC 2.7.4.6). Catalysed by nucleoside-diphosphate kinase: ndk.
3. New starting compound: GDP => dGDP. Reaction R02019.
4. dGDP <=> dGTP. ATP + dGDP <=> ADP + dGTP (R01857, EC 2.7.4.6). Catalysed by nucleoside-diphosphate kinase: ndk.
5. New starting compound: CDP => dCDP. Reaction R02024.
6. dCDP <=> dCTP. ATP + dCDP <=> ADP + dCTP (R02326, EC 2.7.4.6). Catalysed by nucleoside-diphosphate kinase: ndk.
7. New starting compound: UDP <=> dUDP. Reaction R02018.
8. dUDP <=> dUTP. ATP + dUDP <=> ADP + dUTP (R02331, EC 2.7.4.6). Catalysed by nucleoside-diphosphate kinase: ndk.

## Pyrimidine deoxyribonucleotide biosynthesis, UDP => dTTP (module M00938, partly present)
1. UDP <=> dUDP. Reaction R02018.
2. dUDP <=> dUTP. Reaction R02331 (ndk), as in step 8 of module M00053.
3. dUTP => dUMP. Reaction R02100.
4. dUMP => dTMP. 5,10-Methylenetetrahydrofolate + dUMP + NADPH + H+ <=> Tetrahydrofolate + dTMP + NADP+ (R06613, EC 2.1.1.148). Catalysed by thymidylate synthase (FAD): thyX (QWT68_00060), thyX (QWT68_15540).
5. dTMP => dTDP. ATP + dTMP <=> ADP + dTDP (R02094, EC 2.7.4.9). Catalysed by dTMP kinase: tmk (QWT68_11890).
6. dTDP <=> dTTP. ATP + dTDP <=> ADP + dTTP (R02093, EC 2.7.4.6). Catalysed by nucleoside-diphosphate kinase: ndk.

## Pyrimidine ribonucleotide biosynthesis, UMP => UDP/UTP,CDP/CTP (module M00052, partly present)
1. UMP <=> UDP. ATP + UMP <=> ADP + UDP (R00158, EC 2.7.4.22). Catalysed by uridylate kinase: pyrH (QWT68_06915).
2. UDP <=> UTP. ATP + UDP <=> ADP + UTP (R00156, EC 2.7.4.6). Catalysed by nucleoside-diphosphate kinase: ndk.
3. UTP => CTP. Reaction R00571 or R00573.
4. CTP <=> CDP. ATP + CDP <=> ADP + CTP (R00570, EC 2.7.4.6). Catalysed by nucleoside-diphosphate kinase: ndk.

## Further reactions
- Adenosine => Inosine. Adenosine + H2O <=> Inosine + Ammonia (R01560, EC 3.5.4.4). Catalysed by purine-nucleoside/S-methyl-5'-thioadenosine phosphorylase / adenosine deaminase: pgeF (QWT68_12540).
- Inosine <=> Hypoxanthine. Inosine + Orthophosphate <=> Hypoxanthine + alpha-D-Ribose 1-phosphate (R01863, EC 2.4.2.1). Catalysed by purine-nucleoside phosphorylase: deoD (QWT68_04435); purine-nucleoside/S-methyl-5'-thioadenosine phosphorylase / adenosine deaminase: pgeF.
- Guanosine <=> Guanine. Guanosine + Orthophosphate <=> Guanine + alpha-D-Ribose 1-phosphate (R02147, EC 2.4.2.1). Catalysed by purine-nucleoside phosphorylase: deoD; purine-nucleoside/S-methyl-5'-thioadenosine phosphorylase / adenosine deaminase: pgeF.
- Hypoxanthine => IMP. IMP + Diphosphate <=> Hypoxanthine + 5-Phospho-alpha-D-ribose 1-diphosphate (R01132, EC 2.4.2.8). Catalysed by hypoxanthine phosphoribosyltransferase: hpt (QWT68_11700).
- GMP => IMP. IMP + Ammonia + NADP+ <=> GMP + NADPH + H+ (R01134, EC 1.7.1.7). Catalysed by GMP reductase: guaC (QWT68_12765).
- Deoxyguanosine <=> Guanine. Deoxyguanosine + Orthophosphate <=> Guanine + 2-Deoxy-D-ribose 1-phosphate (R01969, EC 2.4.2.1). Catalysed by purine-nucleoside phosphorylase: deoD.
- Guanine => GMP. GMP + Diphosphate <=> Guanine + 5-Phospho-alpha-D-ribose 1-diphosphate (R01229, EC 2.4.2.8). Catalysed by hypoxanthine phosphoribosyltransferase: hpt.
- dGMP <=> dGDP. ATP + dGMP <=> ADP + dGDP (R02090, EC 2.7.4.8). Catalysed by guanylate kinase: gmk.
- Uracil => UMP. UMP + Diphosphate <=> Uracil + 5-Phospho-alpha-D-ribose 1-diphosphate (R00966, EC 2.4.2.9). Catalysed by uracil phosphoribosyltransferase: upp (QWT68_10500); pyrimidine operon attenuation protein / uracil phosphoribosyltransferase: pyrR (QWT68_07380).
- Uridine => UMP. ATP + Uridine <=> ADP + UMP (R00964, EC 2.7.1.48). Catalysed by uridine kinase: udk (QWT68_06010).
- Uridine => UMP. GTP + Uridine <=> GDP + UMP (R00968, EC 2.7.1.48). Catalysed by uridine kinase: udk.
- Cytidine => CMP. ATP + Cytidine <=> ADP + CMP (R00513, EC 2.7.1.48). Catalysed by uridine kinase: udk.
- CMP <=> CDP. ATP + CMP <=> ADP + CDP (R00512, EC 2.7.4.25). Catalysed by CMP/dCMP kinase: cmk (QWT68_06390).
- Cytidine => CMP. GTP + Cytidine <=> GDP + CMP (R00517, EC 2.7.1.48). Catalysed by uridine kinase: udk.
- dUMP => dUDP. ATP + dUMP <=> ADP + dUDP (R02098, EC 2.7.4.9). Catalysed by dTMP kinase: tmk.
- Deoxycytidine => dCMP. ATP + Deoxycytidine <=> ADP + dCMP (R01666, EC 2.7.1.74). Catalysed by deoxyadenosine/deoxycytidine kinase: QWT68_12010.
- dCMP <=> dCDP. ATP + dCMP <=> ADP + dCDP (R01665, EC 2.7.4.25). Catalysed by CMP/dCMP kinase: cmk.
- Adenosine <=> Adenine. Adenosine + Orthophosphate <=> Adenine + alpha-D-Ribose 1-phosphate (R01561, EC 2.4.2.1). Catalysed by purine-nucleoside phosphorylase: deoD; purine-nucleoside/S-methyl-5'-thioadenosine phosphorylase / adenosine deaminase: pgeF.
- Xanthine => Xanthosine 5'-phosphate. Xanthosine 5'-phosphate + Diphosphate <=> Xanthine + 5-Phospho-alpha-D-ribose 1-diphosphate (R02142, EC 2.4.2.8). Catalysed by hypoxanthine phosphoribosyltransferase: hpt.
- Xanthosine <=> Xanthine. Xanthosine + Orthophosphate <=> Xanthine + alpha-D-Ribose 1-phosphate (R02297, EC 2.4.2.1). Catalysed by purine-nucleoside phosphorylase: deoD.
- dIDP <=> dITP. ATP + dIDP <=> ADP + dITP (R03530, EC 2.7.4.6). Catalysed by nucleoside-diphosphate kinase: ndk.
- Deoxyinosine <=> Hypoxanthine. Deoxyinosine + Orthophosphate <=> Hypoxanthine + 2-Deoxy-D-ribose 1-phosphate (R02748, EC 2.4.2.1). Catalysed by purine-nucleoside phosphorylase: deoD.
- IDP <=> ITP. ATP + IDP <=> ADP + ITP (R00722, EC 2.7.4.6). Catalysed by nucleoside-diphosphate kinase: ndk.
- Deoxyadenosine => dAMP. ATP + Deoxyadenosine <=> ADP + dAMP (R02089, EC 2.7.1.76). Catalysed by deoxyadenosine/deoxycytidine kinase: QWT68_12010.
- Deoxyadenosine <=> Adenine. Deoxyadenosine + Orthophosphate <=> Adenine + 2-Deoxy-D-ribose 1-phosphate (R02557, EC 2.4.2.1). Catalysed by purine-nucleoside phosphorylase: deoD.

## Modules complete in this genome
- Adenine ribonucleotide biosynthesis, IMP => ADP,ATP (M00049)
- Guanine ribonucleotide biosynthesis, IMP => GDP,GTP (M00050)
